Histidine metabolism in Saccharomyces cerevisiae S288C
Subsystem of The Consensus Genome-Scale Metabolic Model of Yeast (hongzhonglu/digital_cell_course), a genome-scale metabolic model of Saccharomyces cerevisiae S288C. It holds 12 reactions and 9 genes.

1. ATP phosphoribosyltransferase, EC 2.4.2.17
   ATP + PRPP => 5-phosphoribosyl-ATP + diphosphate  (cytoplasm)
   Genes: HIS1

2. phosphoribosyl-ATP pyrophosphatase, EC 1.1.1.23, 3.5.4.19, 3.6.1.31
   5-phosphoribosyl-ATP + H2O => 1-(5-phosphoribosyl)-5'-AMP + diphosphate + H+  (cytoplasm)
   Genes: HIS4

3. phosphoribosyl-AMP cyclohydrolase, EC 1.1.1.23, 3.5.4.19, 3.6.1.31
   1-(5-phosphoribosyl)-5'-AMP + H2O => 1-(5-phospho-D-ribosyl)-5-[(5-phospho-D-ribosylamino)methylideneamino]imidazole-4-carboxamide  (cytoplasm)
   Genes: HIS4
   Evidence: PMID 7049842

4. 1-(5-phosphoribosyl)-5-[(5-phosphoribosylamino)methylideneamino)imidazole-4-carboxamide isomerase, EC 5.3.1.16
   1-(5-phospho-D-ribosyl)-5-[(5-phospho-D-ribosylamino)methylideneamino]imidazole-4-carboxamide => 5-[(5-phospho-1-deoxy-D-ribulos-1-ylamino)methylideneamino]-1-(5-phospho-D-ribosyl)imidazole-4-carboxamide  (cytoplasm)
   Genes: HIS6

5. Imidazole-glycerol-3-phosphate synthase, EC 2.4.2.-, 4.1.3.-
   5-[(5-phospho-1-deoxy-D-ribulos-1-ylamino)methylideneamino]-1-(5-phospho-D-ribosyl)imidazole-4-carboxamide + L-glutamine => AICAR + D-erythro-1-(imidazol-4-yl)glycerol 3-phosphate + H+ + L-glutamate  (cytoplasm)
   Genes: HIS7

6. imidazoleglycerol-phosphate dehydratase, EC 4.2.1.19
   D-erythro-1-(imidazol-4-yl)glycerol 3-phosphate => 3-(imidazol-4-yl)-2-oxopropyl dihydrogen phosphate + H2O  (cytoplasm)
   Genes: HIS3

7. histidinol-phosphate transaminase, EC 2.6.1.9
   3-(imidazol-4-yl)-2-oxopropyl dihydrogen phosphate + L-glutamate => 2-oxoglutarate + L-histidinol phosphate  (cytoplasm)
   Genes: HIS5

8. histidinol-phosphatase, EC 3.1.3.15
   H2O + L-histidinol phosphate => L-histidinol + phosphate  (cytoplasm)
   Genes: HIS2

9. histidinol dehydrogenase, EC 1.1.1.23, 3.5.4.19, 3.6.1.31
   H2O + L-histidinol + 2 NAD => 3 H+ + L-histidine + 2 NADH  (cytoplasm)
   Genes: HIS4

10. hnRNP arginine N-methyltransferase, EC 2.1.1.-
   L-histidine + S-adenosyl-L-methionine => H+ + N(pros)-methyl-L-histidine + S-adenosyl-L-homocysteine  (cytoplasm)
   Genes: HMT1
   Evidence: PMID 8647869
   Note: MetaNetX ID curated (PR #220)

11. S-adenosyl-L-methionine:carnosine N-methyltransferase, EC 2.1.1.22
   S-adenosyl-L-methionine + carnosine <=> H+ + S-adenosyl-L-homocysteine + anserine  (cytoplasm)
   Genes: YNL092W
   Note: added after new annotation (PR #142)

12. raffinose invertase
   H2O + raffinose => D-fructose + melibiose  (extracellular)
   Evidence: PMID 4967422
   Note: model.S(612,2007) curated (PR #222)

Genes: HIS6, HIS1, HIS4, HIS2, HIS5, HMT1, HIS7, HIS3, YNL092W